Lactobacillus taiwanensis strain 103a (Tjmoutinho/Lactobacillus): Pantothenate and CoA biosynthesis
Organism: Lactobacillus taiwanensis
9 reactions and 4 genes.
The model file names no subsystems; reactions are grouped by the subsystem or pathway that their identifiers have in BiGG, VMH, KEGG or MetaCyc, so a group may be only a fragment of its pathway.

- ATP + PAN <-> ADP + H+ + 4-phosphopantothenate in the cytosol. ATP:pantothenate 4'-phosphotransferase (EC 2.7.1.33), encoded by 508451_._26_._peg_._1363 or 508451_._26_._peg_._1363.
- CTP + L-Cysteine + 4-phosphopantothenate -> PPi + CMP + 2 H+ + (R)-4'-Phosphopantothenoyl-L-cysteine in the cytosol. (R)-4'-Phosphopantothenate:L-cysteine ligase (EC 6.3.2.5), encoded by 508451_._26_._peg_._1145.
- ATP + N-Pantothenoylcysteine <-> ADP + H+ + (R)-4'-Phosphopantothenoyl-L-cysteine in the cytosol. ATP:pantothenate 4'-phosphotransferase (EC 2.7.1.33), encoded by 508451_._26_._peg_._1363.
- H+ + (R)-4'-Phosphopantothenoyl-L-cysteine -> CO2 + Phosphopantetheine in the cytosol. N-[(R)-4'-Phosphopantothenoyl]-L-cysteine carboxy-lyase (EC 4.1.1.36), encoded by 508451_._26_._peg_._1145 and 508451_._26_._peg_._1145.
- ATP + Phosphopantetheine <-> PPi + Dephospho-CoA in the cytosol. ATP:pantetheine-4'-phosphate adenylyltransferase (EC 2.7.7.3), encoded by 508451_._26_._peg_._1783.
- ATP + Dephospho-CoA -> ADP + CoA + H+ in the cytosol. ATP:dephospho-CoA 3'-phosphotransferase (EC 2.7.1.24), encoded by 508451_._26_._peg_._1288.
- ATP + Pantetheine <-> ADP + H+ + Phosphopantetheine in the cytosol. ATP:pantothenate 4'-phosphotransferase (EC 2.7.1.33, 2.7.1.34), encoded by 508451_._26_._peg_._1363.
- 2 H+ + Phosphopantetheine + apo-ACP -> H2O + ACP in the cytosol. [Acyl-carrier-protein] 4'-pantetheine-phosphohydrolase (EC 3.1.4.14), no gene assigned.
- ATP + L-Cysteine + 4-phosphopantothenate -> PPi + AMP + 2 H+ + (R)-4'-Phosphopantothenoyl-L-cysteine in the cytosol. (R)-4'-Phosphopantothenate:L-cysteine ligase (EC 6.3.2.5, 6.3.2.51), encoded by 508451_._26_._peg_._1145.

Genes: 508451_._26_._peg_._1145, 508451_._26_._peg_._1288, 508451_._26_._peg_._1783, 508451_._26_._peg_._1363